A KEGG organism pathway
Organism: Paenibacillus polymyxa SQR-21 (Prokaryotes > Bacteria > Bacilli > Paenibacillus) (part 2 of 8)
The steps and any description are KEGG's general ones. This genome's genes are matched to them by orthology.

Reaction sequence 7:
  Alternative to steps 4-5: 5'-Methylthioadenosine <=> S-Methyl-5-thio-D-ribose 1-phosphate. 5'-Methylthioadenosine + Orthophosphate <=> Adenine + S-Methyl-5-thio-D-ribose 1-phosphate (R01402, EC 2.4.2.28). Catalysed by purine-nucleoside/S-methyl-5'-thioadenosine phosphorylase / adenosine deaminase: yfiH (PPSQR21_033400).
6) S-Methyl-5-thio-D-ribose 1-phosphate <=> S-Methyl-5-thio-D-ribulose 1-phosphate (R04420, EC 5.3.1.23). Catalysed by methylthioribose-1-phosphate isomerase: PPSQR21_016250.
7) S-Methyl-5-thio-D-ribulose 1-phosphate <=> 2,3-Diketo-5-methylthiopentyl-1-phosphate. S-Methyl-5-thio-D-ribulose 1-phosphate <=> 2,3-Diketo-5-methylthiopentyl-1-phosphate + H2O (R07392, EC 4.2.1.109). Catalysed by methylthioribulose-1-phosphate dehydratase: araD (PPSQR21_028540).
8) 2,3-Diketo-5-methylthiopentyl-1-phosphate <=> 2-Hydroxy-3-keto-5-methylthiopentenyl-1-phosphate (R07393, EC 5.3.2.5). Catalysed by 2,3-diketo-5-methylthiopentyl-1-phosphate enolase: rbcL (PPSQR21_028520).
9) 2-Hydroxy-3-keto-5-methylthiopentenyl-1-phosphate <=> 1,2-Dihydroxy-5-(methylthio)pent-1-en-3-one. 2-Hydroxy-3-keto-5-methylthiopentenyl-1-phosphate + H2O <=> 1,2-Dihydroxy-5-(methylthio)pent-1-en-3-one + Orthophosphate (R07394, EC 3.1.3.87). Catalysed by 2-hydroxy-3-keto-5-methylthiopentenyl-1-phosphate phosphatase: PPSQR21_028530.
10) 1,2-Dihydroxy-5-(methylthio)pent-1-en-3-one <=> 4-Methylthio-2-oxobutanoic acid. 1,2-Dihydroxy-5-(methylthio)pent-1-en-3-one + Oxygen <=> 4-Methylthio-2-oxobutanoic acid + Formate (R07364, EC 1.13.11.54). Catalysed by 1,2-dihydroxy-3-keto-5-methylthiopentene dioxygenase: PPSQR21_027250.
11) 4-Methylthio-2-oxobutanoic acid => L-Methionine. L-Glutamine + 4-Methylthio-2-oxobutanoic acid <=> 2-Oxoglutaramate + L-Methionine (R12507, EC 2.6.1.117). Catalysed by L-glutamine---4-(methylsulfanyl)-2-oxobutanoate aminotransferase: PPSQR21_028480, PPSQR21_036430.

Reaction sequence 8:
1) 5-Phospho-alpha-D-ribose 1-diphosphate <=> 1-(5-Phospho-D-ribosyl)-ATP. 1-(5-Phospho-D-ribosyl)-ATP + Diphosphate <=> ATP + 5-Phospho-alpha-D-ribose 1-diphosphate (R01071, EC 2.4.2.17). Catalysed by ATP phosphoribosyltransferase: hisG (PPSQR21_001680); ATP phosphoribosyltransferase regulatory subunit: hisZ (PPSQR21_001670).
2) 1-(5-Phospho-D-ribosyl)-ATP <=> Phosphoribosyl-AMP. 1-(5-Phospho-D-ribosyl)-ATP + H2O <=> Phosphoribosyl-AMP + Diphosphate (R04035, EC 3.6.1.31). Catalysed by phosphoribosyl-AMP cyclohydrolase / phosphoribosyl-ATP pyrophosphohydrolase: hisI (PPSQR21_001740).
3) Phosphoribosyl-AMP <=> 5-(5-Phospho-D-ribosylaminoformimino)-1-(5-phosphoribosyl)-imidazole-4-carboxamide. Phosphoribosyl-AMP + H2O <=> 5-(5-Phospho-D-ribosylaminoformimino)-1-(5-phosphoribosyl)-imidazole-4-carboxamide (R04037, EC 3.5.4.19). Catalysed by phosphoribosyl-AMP cyclohydrolase / phosphoribosyl-ATP pyrophosphohydrolase: hisI.
4) 5-(5-Phospho-D-ribosylaminoformimino)-1-(5-phosphoribosyl)-imidazole-4-carboxamide <=> N-(5'-Phospho-D-1'-ribulosylformimino)-5-amino-1-(5''-phospho-D-ribosyl)-4-imidazolecarboxamide (R04640, EC 5.3.1.16). Catalysed by phosphoribosylformimino-5-aminoimidazole carboxamide ribotide isomerase: hisA (PPSQR21_001720).
5) N-(5'-Phospho-D-1'-ribulosylformimino)-5-amino-1-(5''-phospho-D-ribosyl)-4-imidazolecarboxamide <=> D-erythro-1-(Imidazol-4-yl)glycerol 3-phosphate. N-(5'-Phospho-D-1'-ribulosylformimino)-5-amino-1-(5''-phospho-D-ribosyl)-4-imidazolecarboxamide + L-Glutamine <=> D-erythro-1-(Imidazol-4-yl)glycerol 3-phosphate + 1-(5'-Phosphoribosyl)-5-amino-4-imidazolecarboxamide + L-Glutamate (R04558, EC 4.3.2.10). Catalysed by imidazole glycerol-phosphate synthase subunit HisF: hisF (PPSQR21_001730); imidazole glycerol-phosphate synthase subunit HisH: hisH (PPSQR21_001710).
6) D-erythro-1-(Imidazol-4-yl)glycerol 3-phosphate <=> 3-(Imidazol-4-yl)-2-oxopropyl phosphate. D-erythro-1-(Imidazol-4-yl)glycerol 3-phosphate <=> 3-(Imidazol-4-yl)-2-oxopropyl phosphate + H2O (R03457, EC 4.2.1.19). Catalysed by imidazoleglycerol-phosphate dehydratase: hisB (PPSQR21_001700).
7) 3-(Imidazol-4-yl)-2-oxopropyl phosphate <=> L-Histidinol phosphate. L-Histidinol phosphate + 2-Oxoglutarate <=> 3-(Imidazol-4-yl)-2-oxopropyl phosphate + L-Glutamate (R03243, EC 2.6.1.9). Catalysed by histidinol-phosphate aminotransferase: PPSQR21_028930.
8) L-Histidinol phosphate <=> L-Histidinol. L-Histidinol phosphate + H2O <=> L-Histidinol + Orthophosphate (R03013, EC 3.1.3.15). Catalysed by histidinol-phosphatase (PHP family): hIS2 (PPSQR21_001750), PPSQR21_040990.
9) L-Histidinol <=> L-Histidinal. L-Histidinol + NAD+ <=> L-Histidinal + NADH + H+ (R03012, EC 1.1.1.23). Catalysed by histidinol dehydrogenase: hisD (PPSQR21_001690).
10) L-Histidinal <=> L-Histidine. L-Histidinal + H2O + NAD+ <=> L-Histidine + NADH + H+ (R01163, EC 1.1.1.23). Catalysed by histidinol dehydrogenase: hisD.

Reaction sequence 9:
1) alpha-D-Glucose <=> alpha-D-Glucose 6-phosphate. ATP + alpha-D-Glucose <=> ADP + alpha-D-Glucose 6-phosphate (R01786, EC 2.7.1.2). Catalysed by glucokinase: nagC (PPSQR21_001780), PPSQR21_003470.
2) alpha-D-Glucose 6-phosphate <=> D-Fructose 6-phosphate. Reaction R13199 (pgi), as in step 9 of reaction sequence 5.
3) D-Fructose 6-phosphate <=> D-Fructose 1,6-bisphosphate. ATP + D-Fructose 6-phosphate <=> ADP + D-Fructose 1,6-bisphosphate (R00756, EC 2.7.1.11). Catalysed by 6-phosphofructokinase 1: pfkA (PPSQR21_017780).
4) D-Fructose 1,6-bisphosphate <=> Glycerone phosphate + D-Glyceraldehyde 3-phosphate (R01068, EC 4.1.2.13). Catalysed by fructose-bisphosphate aldolase, class II: fba (PPSQR21_001360).
5) Glycerone phosphate <=> D-Glyceraldehyde 3-phosphate. D-Glyceraldehyde 3-phosphate <=> Glycerone phosphate (R01015, EC 5.3.1.1). Catalysed by triosephosphate isomerase (TIM): tpiA (PPSQR21_001900).
6) D-Glyceraldehyde 3-phosphate <=> 3-Phospho-D-glyceroyl phosphate. D-Glyceraldehyde 3-phosphate + Orthophosphate + NAD+ <=> 3-Phospho-D-glyceroyl phosphate + NADH + H+ (R01061, EC 1.2.1.12). Catalysed by glyceraldehyde 3-phosphate dehydrogenase (phosphorylating): gapA (PPSQR21_001880).
7) 3-Phospho-D-glyceroyl phosphate <=> 3-Phospho-D-glycerate. ATP + 3-Phospho-D-glycerate <=> ADP + 3-Phospho-D-glyceroyl phosphate (R01512, EC 2.7.2.3). Catalysed by phosphoglycerate kinase: pgk (PPSQR21_001890).
8) 3-Phospho-D-glycerate <=> 2-Phospho-D-glycerate. 2-Phospho-D-glycerate <=> 3-Phospho-D-glycerate (R01518, EC 5.4.2.11, 5.4.2.12). Catalysed by 2,3-bisphosphoglycerate-dependent phosphoglycerate mutase: sixA (PPSQR21_023250), gpmA (PPSQR21_049180), PPSQR21_050930; 2,3-bisphosphoglycerate-independent phosphoglycerate mutase: gpmI (PPSQR21_001910).
9) 2-Phospho-D-glycerate <=> Phosphoenolpyruvate. 2-Phospho-D-glycerate <=> Phosphoenolpyruvate + H2O (R00658, EC 4.2.1.11). Catalysed by enolase 1/2/3: eno (PPSQR21_001920).
10) Phosphoenolpyruvate <=> Pyruvate. ATP + Pyruvate <=> ADP + Phosphoenolpyruvate (R00200, EC 2.7.1.40). Catalysed by pyruvate kinase: pykF (PPSQR21_002950), PPSQR21_016640.

Reaction sequence 10:
1) L-Aspartate <=> 4-Phospho-L-aspartate. ATP + L-Aspartate <=> ADP + 4-Phospho-L-aspartate (R00480, EC 2.7.2.4). Catalysed by aspartate kinase: lysC (PPSQR21_020250), PPSQR21_030130.
2) 4-Phospho-L-aspartate <=> L-Aspartate 4-semialdehyde. L-Aspartate 4-semialdehyde + Orthophosphate + NADP+ <=> 4-Phospho-L-aspartate + NADPH + H+ (R02291, EC 1.2.1.11). Catalysed by aspartate-semialdehyde dehydrogenase: asd (PPSQR21_020240).
3) L-Aspartate 4-semialdehyde <=> (2S,4S)-4-Hydroxy-2,3,4,5-tetrahydrodipicolinate. L-Aspartate 4-semialdehyde + Pyruvate <=> (2S,4S)-4-Hydroxy-2,3,4,5-tetrahydrodipicolinate + H2O (R10147, EC 4.3.3.7). Catalysed by 4-hydroxy-tetrahydrodipicolinate synthase: PPSQR21_020260, PPSQR21_024330.
4) (2S,4S)-4-Hydroxy-2,3,4,5-tetrahydrodipicolinate <=> 2,3,4,5-Tetrahydrodipicolinate. 2,3,4,5-Tetrahydrodipicolinate + NAD+ + H2O <=> (2S,4S)-4-Hydroxy-2,3,4,5-tetrahydrodipicolinate + NADH + H+ (R04198, EC 1.17.1.8). Catalysed by 4-hydroxy-tetrahydrodipicolinate reductase: dapB (PPSQR21_028780). Alternatively: 2,3,4,5-Tetrahydrodipicolinate + NADP+ + H2O <=> (2S,4S)-4-Hydroxy-2,3,4,5-tetrahydrodipicolinate + NADPH + H+ (R04199, EC 1.17.1.8). Catalysed by 4-hydroxy-tetrahydrodipicolinate reductase: dapB.
5) 2,3,4,5-Tetrahydrodipicolinate <=> N-Acetyl-L-2-amino-6-oxopimelate. 2,3,4,5-Tetrahydrodipicolinate + Acetyl-CoA + H2O <=> N-Acetyl-L-2-amino-6-oxopimelate + CoA (R04364, EC 2.3.1.89). Catalysed by tetrahydrodipicolinate N-acetyltransferase: dapD (PPSQR21_035220).
6) N-Acetyl-L-2-amino-6-oxopimelate <=> N6-Acetyl-LL-2,6-diaminoheptanedioate. N6-Acetyl-LL-2,6-diaminoheptanedioate + 2-Oxoglutarate <=> N-Acetyl-L-2-amino-6-oxopimelate + L-Glutamate (R04467, EC 2.6.1.-). Catalysed by aminotransferase: PPSQR21_035160.
7) N6-Acetyl-LL-2,6-diaminoheptanedioate <=> LL-2,6-Diaminoheptanedioate. N6-Acetyl-LL-2,6-diaminoheptanedioate + H2O <=> Acetate + LL-2,6-Diaminoheptanedioate (R02733, EC 3.5.1.47). Catalysed by N-acetyldiaminopimelate deacetylase: PPSQR21_035210.
8) LL-2,6-Diaminoheptanedioate <=> meso-2,6-Diaminoheptanedioate (R02735, EC 5.1.1.7). Catalysed by diaminopimelate epimerase: dapF (PPSQR21_030900).
9) meso-2,6-Diaminoheptanedioate <=> L-Lysine. meso-2,6-Diaminoheptanedioate <=> L-Lysine + CO2 (R00451, EC 4.1.1.20). Catalysed by diaminopimelate decarboxylase: PPSQR21_029560, PPSQR21_040160.

Reaction sequence 11 (genes listed for only part of it):
1) L-Aspartate <=> 4-Phospho-L-aspartate. Reaction R00480 (lysC, PPSQR21_030130), as in step 1 of reaction sequence 10.
2) 4-Phospho-L-aspartate <=> L-Aspartate 4-semialdehyde. Reaction R02291 (asd), as in step 2 of reaction sequence 10.
3) L-Aspartate 4-semialdehyde <=> L-Homoserine. L-Homoserine + NAD+ <=> L-Aspartate 4-semialdehyde + NADH + H+ (R01773, EC 1.1.1.3). Catalysed by homoserine dehydrogenase: thrA (PPSQR21_038950). Alternatively: L-Homoserine + NADP+ <=> L-Aspartate 4-semialdehyde + NADPH + H+ (R01775, EC 1.1.1.3). Catalysed by homoserine dehydrogenase: thrA.
4) L-Homoserine <=> O-Succinyl-L-homoserine. Succinyl-CoA + L-Homoserine <=> CoA + O-Succinyl-L-homoserine (R01777, EC 2.3.1.46). Catalysed by homoserine O-succinyltransferase/O-acetyltransferase: metA (PPSQR21_015360).
5) O-Succinyl-L-homoserine <=> L-Cystathionine. O-Succinyl-L-homoserine + L-Cysteine <=> L-Cystathionine + Succinate (R03260, EC 2.5.1.48). Catalysed by cystathionine gamma-synthase: metC (PPSQR21_015370).
6) From the product of step 3: L-Homoserine <=> O-Phospho-L-homoserine. ATP + L-Homoserine <=> ADP + O-Phospho-L-homoserine (R01771, EC 2.7.1.39). Catalysed by homoserine kinase: thrB (PPSQR21_038940); homoserine kinase type II: PPSQR21_035960.
7) O-Phospho-L-homoserine <=> L-Cystathionine. Reaction R13363. No gene is listed for this step.
8) L-Cystathionine <=> L-Homocysteine. L-Cystathionine + H2O <=> L-Homocysteine + Ammonia + Pyruvate (R01286, EC 4.4.1.13). Catalysed by cysteine-S-conjugate beta-lyase: PPSQR21_015380.
9) L-Homocysteine <=> L-Methionine. 5-Methyltetrahydrofolate + L-Homocysteine <=> Tetrahydrofolate + L-Methionine (R00946, EC 2.1.1.13). Catalysed by 5-methyltetrahydrofolate--homocysteine methyltransferase: metH (PPSQR21_027240); methionine synthase / methylenetetrahydrofolate reductase (NADH): PPSQR21_030880. Alternatively: 5-Methyltetrahydropteroyltri-L-glutamate + L-Homocysteine <=> Tetrahydropteroyltri-L-glutamate + L-Methionine (R04405, EC 2.1.1.14). Catalysed by 5-methyltetrahydropteroyltriglutamate--homocysteine methyltransferase: PPSQR21_048240.

Reaction sequence 12:
1) L-Glutamate <=> L-Glutamyl-tRNA(Glu). tRNA(Glu) + L-Glutamate + ATP <=> L-Glutamyl-tRNA(Glu) + Diphosphate + AMP (R05578, EC 6.1.1.17, 6.1.1.24). Catalysed by glutamyl-tRNA synthetase: glnS (PPSQR21_020970); nondiscriminating glutamyl-tRNA synthetase: PPSQR21_045580.
2) L-Glutamyl-tRNA(Glu) <=> (S)-4-Amino-5-oxopentanoate. L-Glutamyl-tRNA(Glu) + NADPH + H+ <=> (S)-4-Amino-5-oxopentanoate + tRNA(Glu) + NADP+ (R04109, EC 1.2.1.70). Catalysed by glutamyl-tRNA reductase: hemA (PPSQR21_039250).
3) (S)-4-Amino-5-oxopentanoate <=> 5-Aminolevulinate. 5-Aminolevulinate <=> (S)-4-Amino-5-oxopentanoate (R02272, EC 5.4.3.8). Catalysed by glutamate-1-semialdehyde 2,1-aminomutase: hemL (PPSQR21_007890), PPSQR21_039190.
4) 5-Aminolevulinate <=> Porphobilinogen. 2 5-Aminolevulinate <=> Porphobilinogen + 2 H2O (R00036, EC 4.2.1.24). Catalysed by porphobilinogen synthase: hemB (PPSQR21_039200).
5) Porphobilinogen <=> Hydroxymethylbilane. 4 Porphobilinogen + H2O <=> Hydroxymethylbilane + 4 Ammonia (R00084, EC 2.5.1.61). Catalysed by hydroxymethylbilane synthase: hemC (PPSQR21_039220).
6) Hydroxymethylbilane <=> Uroporphyrinogen III. Hydroxymethylbilane <=> Uroporphyrinogen III + H2O (R03165, EC 4.2.1.75). Catalysed by uroporphyrinogen-III synthase: hemD (PPSQR21_047980); uroporphyrinogen III methyltransferase / synthase: cysG (PPSQR21_039210).
7) Uroporphyrinogen III <=> Coproporphyrinogen III. Uroporphyrinogen III <=> Coproporphyrinogen III + 4 CO2 (R03197, EC 4.1.1.37). Catalysed by uroporphyrinogen decarboxylase: hemE (PPSQR21_017610).
8) Coproporphyrinogen III <=> Protoporphyrinogen IX. Coproporphyrinogen III + 2 S-Adenosyl-L-methionine <=> Protoporphyrinogen IX + 2 CO2 + 2 L-Methionine + 2 5'-Deoxyadenosine (R06895, EC 1.3.98.3). Catalysed by oxygen-independent coproporphyrinogen III oxidase: hemN (PPSQR21_027970).
9) Protoporphyrinogen IX <=> Protoporphyrin. Protoporphyrinogen IX + 3 Oxygen <=> Protoporphyrin + 3 Hydrogen peroxide (R03222, EC 1.3.3.4). Catalysed by protoporphyrinogen/coproporphyrinogen III oxidase: hemY (PPSQR21_017630), PPSQR21_036300.
10) Protoporphyrin <=> Heme. Protoporphyrin + Fe2+ <=> Heme + 2 H+ (R00310, EC 4.98.1.1). Catalysed by protoporphyrin/coproporphyrin ferrochelatase: hemH (PPSQR21_017620).

Reaction sequence 13:
1) Cob(II)yrinate a,c diamide <=> Adenosyl cobyrinate a,c diamide. 2 ATP + 2 Cob(II)yrinate a,c diamide + [Reduced NADPH---hemoprotein reductase] <=> 2 Triphosphate + 2 Adenosyl cobyrinate a,c diamide + [Oxidized NADPH---hemoprotein reductase] (R12184, EC 2.5.1.17). Catalysed by cob(I)alamin adenosyltransferase: PPSQR21_015290.
2) Adenosyl cobyrinate a,c diamide <=> Adenosyl cobyrinate hexaamide. Adenosyl cobyrinate a,c diamide + 4 L-Glutamine + 4 ATP + 4 H2O <=> Adenosyl cobyrinate hexaamide + 4 L-Glutamate + 4 Orthophosphate + 4 ADP (R05225, EC 6.3.5.10). Catalysed by adenosylcobyric acid synthase: cobQ (PPSQR21_013620).
3) Adenosyl cobyrinate hexaamide <=> Adenosyl cobinamide. ATP + Adenosyl cobyrinate hexaamide + (R)-1-Aminopropan-2-ol <=> ADP + Orthophosphate + Adenosyl cobinamide (R07302, EC 6.3.1.10). Catalysed by adenosylcobinamide-phosphate synthase: cbiB (PPSQR21_013540).
4) Adenosyl cobinamide <=> Adenosyl cobinamide phosphate. Adenosyl cobinamide + ATP <=> Adenosyl cobinamide phosphate + ADP (R05221, EC 2.7.1.156). Catalysed by adenosylcobinamide kinase / adenosylcobinamide-phosphate guanylyltransferase: cobU (PPSQR21_013600). Alternatively: Adenosyl cobinamide + GTP <=> Adenosyl cobinamide phosphate + GDP (R06558, EC 2.7.1.156). Catalysed by adenosylcobinamide kinase / adenosylcobinamide-phosphate guanylyltransferase: cobU.
  Alternative to steps 3-4: Adenosyl cobyrinate hexaamide <=> Adenosyl cobinamide phosphate. Adenosyl cobyrinate hexaamide + D-1-Aminopropan-2-ol O-phosphate + ATP <=> Adenosyl cobinamide phosphate + ADP + Orthophosphate (R06529, EC 6.3.1.10). Catalysed by adenosylcobinamide-phosphate synthase: cbiB.
5) Adenosyl cobinamide phosphate <=> Adenosine-GDP-cobinamide. Adenosyl cobinamide phosphate + GTP <=> Adenosine-GDP-cobinamide + Diphosphate (R05222, EC 2.7.7.62). Catalysed by adenosylcobinamide kinase / adenosylcobinamide-phosphate guanylyltransferase: cobU.
6) New starting compound: Dimethylbenzimidazole <=> N1-(5-Phospho-alpha-D-ribosyl)-5,6-dimethylbenzimidazole. Nicotinate D-ribonucleotide + Dimethylbenzimidazole <=> Nicotinate + N1-(5-Phospho-alpha-D-ribosyl)-5,6-dimethylbenzimidazole + H+ (R04148, EC 2.4.2.21). Catalysed by nicotinate-nucleotide--dimethylbenzimidazole phosphoribosyltransferase: cobT (PPSQR21_013590).
7) N1-(5-Phospho-alpha-D-ribosyl)-5,6-dimethylbenzimidazole <=> alpha-Ribazole. N1-(5-Phospho-alpha-D-ribosyl)-5,6-dimethylbenzimidazole + H2O <=> alpha-Ribazole + Orthophosphate (R04594, EC 3.1.3.73). Catalysed by alpha-ribazole phosphatase: PPSQR21_013550.
8) Adenosine-GDP-cobinamide + alpha-Ribazole <=> Cobamide coenzyme. Cobamide coenzyme + GMP <=> Adenosine-GDP-cobinamide + alpha-Ribazole (R05223, EC 2.7.8.26). Catalysed by adenosylcobinamide-GDP ribazoletransferase: cobS (PPSQR21_013610).

Reaction sequence 14:
1) GTP <=> 2,5-Diamino-6-(5-phospho-D-ribosylamino)pyrimidin-4(3H)-one. GTP + 4 H2O <=> Formate + 2,5-Diamino-6-(5-phospho-D-ribosylamino)pyrimidin-4(3H)-one + 2 Orthophosphate (R00425, EC 3.5.4.25). Catalysed by GTP cyclohydrolase II: ribA (PPSQR21_044110).
2) 2,5-Diamino-6-(5-phospho-D-ribosylamino)pyrimidin-4(3H)-one <=> 5-Amino-6-(5'-phosphoribosylamino)uracil. 2,5-Diamino-6-(5-phospho-D-ribosylamino)pyrimidin-4(3H)-one + H2O <=> 5-Amino-6-(5'-phosphoribosylamino)uracil + Ammonia (R03459, EC 3.5.4.26). Catalysed by diaminohydroxyphosphoribosylaminopyrimidine deaminase / 5-amino-6-(5-phosphoribosylamino)uracil reductase: ribD (PPSQR21_044100).
3) 5-Amino-6-(5'-phosphoribosylamino)uracil <=> 5-Amino-6-(5'-phospho-D-ribitylamino)uracil. 5-Amino-6-(5'-phospho-D-ribitylamino)uracil + NADP+ <=> 5-Amino-6-(5'-phosphoribosylamino)uracil + NADPH + H+ (R03458, EC 1.1.1.193). Catalysed by diaminohydroxyphosphoribosylaminopyrimidine deaminase / 5-amino-6-(5-phosphoribosylamino)uracil reductase: ribD.
4) 5-Amino-6-(5'-phospho-D-ribitylamino)uracil <=> 5-Amino-6-(1-D-ribitylamino)uracil. 5-Amino-6-(5'-phospho-D-ribitylamino)uracil + H2O <=> 5-Amino-6-(1-D-ribitylamino)uracil + Orthophosphate (R07280, EC 3.1.3.104). Catalysed by 5-amino-6-(5-phospho-D-ribitylamino)uracil phosphatase: PPSQR21_041570.
5) New starting compound: D-Ribulose 5-phosphate <=> L-3,4-Dihydroxybutan-2-one 4-phosphate. D-Ribulose 5-phosphate <=> L-3,4-Dihydroxybutan-2-one 4-phosphate + Formate (R07281, EC 4.1.99.12). Catalysed by 3,4-dihydroxy 2-butanone 4-phosphate synthase: ribB (PPSQR21_029500).
6) 5-Amino-6-(1-D-ribitylamino)uracil + L-3,4-Dihydroxybutan-2-one 4-phosphate <=> 6,7-Dimethyl-8-(D-ribityl)lumazine. 5-Amino-6-(1-D-ribitylamino)uracil + L-3,4-Dihydroxybutan-2-one 4-phosphate <=> 6,7-Dimethyl-8-(D-ribityl)lumazine + 2 H2O + Orthophosphate (R04457, EC 2.5.1.78). Catalysed by 6,7-dimethyl-8-ribityllumazine synthase: ribH (PPSQR21_029490).
7) 6,7-Dimethyl-8-(D-ribityl)lumazine <=> Riboflavin. 2 6,7-Dimethyl-8-(D-ribityl)lumazine <=> Riboflavin + 5-Amino-6-(1-D-ribitylamino)uracil (R00066, EC 2.5.1.9). Catalysed by riboflavin synthase: ribC (PPSQR21_029510).
8) Riboflavin <=> FMN. ATP + Riboflavin <=> ADP + FMN (R00549, EC 2.7.1.26). Catalysed by riboflavin kinase / FMN adenylyltransferase: ribF (PPSQR21_020160).
9) FMN <=> FAD. ATP + FMN <=> Diphosphate + FAD (R00161, EC 2.7.7.2). Catalysed by riboflavin kinase / FMN adenylyltransferase: ribF.

Reaction sequence 15:
1) D-Glyceraldehyde 3-phosphate + Pyruvate <=> 1-Deoxy-D-xylulose 5-phosphate. Pyruvate + D-Glyceraldehyde 3-phosphate <=> 1-Deoxy-D-xylulose 5-phosphate + CO2 (R05636, EC 2.2.1.7). Catalysed by 1-deoxy-D-xylulose-5-phosphate synthase: dxs (PPSQR21_029940).
2) 1-Deoxy-D-xylulose 5-phosphate <=> 2-C-Methyl-D-erythritol 4-phosphate. 2-C-Methyl-D-erythritol 4-phosphate + NADP+ <=> 1-Deoxy-D-xylulose 5-phosphate + NADPH + H+ (R05688, EC 1.1.1.267). Catalysed by 1-deoxy-D-xylulose-5-phosphate reductoisomerase: dxr (PPSQR21_020040).
3) 2-C-Methyl-D-erythritol 4-phosphate <=> 4-(Cytidine 5'-diphospho)-2-C-methyl-D-erythritol. 2-C-Methyl-D-erythritol 4-phosphate + CTP <=> 4-(Cytidine 5'-diphospho)-2-C-methyl-D-erythritol + Diphosphate (R05633, EC 2.7.7.60). Catalysed by 2-C-methyl-D-erythritol 4-phosphate cytidylyltransferase: ispD (PPSQR21_045600).
4) 4-(Cytidine 5'-diphospho)-2-C-methyl-D-erythritol <=> 2-Phospho-4-(cytidine 5'-diphospho)-2-C-methyl-D-erythritol. 4-(Cytidine 5'-diphospho)-2-C-methyl-D-erythritol + ATP <=> 2-Phospho-4-(cytidine 5'-diphospho)-2-C-methyl-D-erythritol + ADP (R05634, EC 2.7.1.148). Catalysed by 4-diphosphocytidyl-2-C-methyl-D-erythritol kinase: ispE (PPSQR21_000340).
5) 2-Phospho-4-(cytidine 5'-diphospho)-2-C-methyl-D-erythritol <=> 2-C-Methyl-D-erythritol 2,4-cyclodiphosphate. 2-Phospho-4-(cytidine 5'-diphospho)-2-C-methyl-D-erythritol <=> 2-C-Methyl-D-erythritol 2,4-cyclodiphosphate + CMP (R05637, EC 4.6.1.12). Catalysed by 2-C-methyl-D-erythritol 2,4-cyclodiphosphate synthase: ispF (PPSQR21_045590).
6) 2-C-Methyl-D-erythritol 2,4-cyclodiphosphate <=> 1-Hydroxy-2-methyl-2-butenyl 4-diphosphate. 2-C-Methyl-D-erythritol 2,4-cyclodiphosphate + 2 Reduced ferredoxin <=> 1-Hydroxy-2-methyl-2-butenyl 4-diphosphate + H2O + 2 Oxidized ferredoxin (R08689, EC 1.17.7.1). Catalysed by (E)-4-hydroxy-3-methylbut-2-enyl-diphosphate synthase: gcpE (PPSQR21_039310). Alternatively: 1-Hydroxy-2-methyl-2-butenyl 4-diphosphate + H2O + Oxidized flavodoxin <=> 2-C-Methyl-D-erythritol 2,4-cyclodiphosphate + Reduced flavodoxin (R10859, EC 1.17.7.3). Catalysed by (E)-4-hydroxy-3-methylbut-2-enyl-diphosphate synthase: gcpE.
7) 1-Hydroxy-2-methyl-2-butenyl 4-diphosphate <=> Isopentenyl diphosphate. 1-Hydroxy-2-methyl-2-butenyl 4-diphosphate + 2 Reduced ferredoxin + 2 H+ <=> Isopentenyl diphosphate + 2 Oxidized ferredoxin + H2O (R05884, EC 1.17.7.4). Catalysed by 4-hydroxy-3-methylbut-2-en-1-yl diphosphate reductase: lytB (PPSQR21_015510).
8) Isopentenyl diphosphate <=> Dimethylallyl diphosphate (R01123, EC 5.3.3.2). Catalysed by isopentenyl-diphosphate Delta-isomerase: PPSQR21_047280.

Reaction sequence 16:
1) L-Glutamyl-tRNA(Glu) <=> (S)-4-Amino-5-oxopentanoate. Reaction R04109 (hemA), as in step 2 of reaction sequence 12.
2) (S)-4-Amino-5-oxopentanoate <=> 5-Aminolevulinate. Reaction R02272 (hemL, PPSQR21_039190), as in step 3 of reaction sequence 12.
3) 5-Aminolevulinate <=> Porphobilinogen. Reaction R00036 (hemB), as in step 4 of reaction sequence 12.
4) Porphobilinogen <=> Hydroxymethylbilane. Reaction R00084 (hemC), as in step 5 of reaction sequence 12.
5) Hydroxymethylbilane <=> Uroporphyrinogen III. Reaction R03165 (hemD, cysG), as in step 6 of reaction sequence 12.
6) Uroporphyrinogen III <=> Coproporphyrinogen III. Reaction R03197 (hemE), as in step 7 of reaction sequence 12.
7) Coproporphyrinogen III <=> Coproporphyrin III. Coproporphyrinogen III + 3 Oxygen <=> Coproporphyrin III + 3 Hydrogen peroxide (R04178, EC 1.3.3.15). Catalysed by protoporphyrinogen/coproporphyrinogen III oxidase: hemY, PPSQR21_036300.
8) Coproporphyrin III <=> Fe-coproporphyrin III. Fe-coproporphyrin III + 2 H+ <=> Coproporphyrin III + Fe2+ (R11329, EC 4.99.1.9). Catalysed by protoporphyrin/coproporphyrin ferrochelatase: hemH.
9) Fe-coproporphyrin III <=> Heme. Fe-coproporphyrin III + 2 Hydrogen peroxide <=> Heme + 2 CO2 + 4 H2O (R11522, EC 1.3.98.5). Catalysed by hydrogen peroxide-dependent heme synthase: ywfI (PPSQR21_041190).

Reaction sequence 17:
1) ADP <=> dADP. dADP + Thioredoxin disulfide + H2O <=> Thioredoxin + ADP (R02017, EC 1.17.4.1). Catalysed by ribonucleoside-diphosphate reductase alpha chain: nrdA (PPSQR21_005070), PPSQR21_018520; ribonucleoside-diphosphate reductase beta chain: nrdF (PPSQR21_005060), PPSQR21_018510.
2) dADP <=> dATP. ATP + dADP <=> ADP + dATP (R01137, EC 2.7.4.6). Catalysed by nucleoside-diphosphate kinase: ndk (PPSQR21_029040).
3) New starting compound: GDP <=> dGDP. dGDP + Thioredoxin disulfide + H2O <=> GDP + Thioredoxin (R02019, EC 1.17.4.1). Catalysed by ribonucleoside-diphosphate reductase alpha chain: nrdA, PPSQR21_018520; ribonucleoside-diphosphate reductase beta chain: nrdF, PPSQR21_018510.
4) dGDP <=> dGTP. ATP + dGDP <=> ADP + dGTP (R01857, EC 2.7.4.6). Catalysed by nucleoside-diphosphate kinase: ndk.
5) New starting compound: CDP <=> dCDP. dCDP + Thioredoxin disulfide + H2O <=> Thioredoxin + CDP (R02024, EC 1.17.4.1). Catalysed by ribonucleoside-diphosphate reductase alpha chain: nrdA, PPSQR21_018520; ribonucleoside-diphosphate reductase beta chain: nrdF, PPSQR21_018510.
6) dCDP <=> dCTP. ATP + dCDP <=> ADP + dCTP (R02326, EC 2.7.4.6). Catalysed by nucleoside-diphosphate kinase: ndk.
7) New starting compound: UDP <=> dUDP. dUDP + Thioredoxin disulfide + H2O <=> Thioredoxin + UDP (R02018, EC 1.17.4.1). Catalysed by ribonucleoside-diphosphate reductase alpha chain: nrdA, PPSQR21_018520; ribonucleoside-diphosphate reductase beta chain: nrdF, PPSQR21_018510.
8) dUDP <=> dUTP. ATP + dUDP <=> ADP + dUTP (R02331, EC 2.7.4.6). Catalysed by nucleoside-diphosphate kinase: ndk.

Reaction sequence 18:
1) GTP <=> Formamidopyrimidine nucleoside triphosphate. Reaction R00428 (folE), as in step 1 of reaction sequence 3.
2) Formamidopyrimidine nucleoside triphosphate <=> 2,5-Diaminopyrimidine nucleoside triphosphate. Reaction R05046 (folE), as in step 2 of reaction sequence 3.
3) 2,5-Diaminopyrimidine nucleoside triphosphate <=> 2,5-Diamino-6-(5'-triphosphoryl-3',4'-trihydroxy-2'-oxopentyl)-amino-4-oxopyrimidine. Reaction R05048 (folE), as in step 3 of reaction sequence 3.
4) 2,5-Diamino-6-(5'-triphosphoryl-3',4'-trihydroxy-2'-oxopentyl)-amino-4-oxopyrimidine <=> 7,8-Dihydroneopterin 3'-triphosphate. Reaction R04639 (folE), as in step 4 of reaction sequence 3.
5) 7,8-Dihydroneopterin 3'-triphosphate <=> 6-Carboxy-5,6,7,8-tetrahydropterin. 7,8-Dihydroneopterin 3'-triphosphate + H2O <=> 6-Carboxy-5,6,7,8-tetrahydropterin + Acetaldehyde + Triphosphate (R09959, EC 4.1.2.50). Catalysed by 6-pyruvoyltetrahydropterin/6-carboxytetrahydropterin synthase: PPSQR21_011220.
6) 6-Carboxy-5,6,7,8-tetrahydropterin <=> 7-Carboxy-7-carbaguanine. 6-Carboxy-5,6,7,8-tetrahydropterin <=> 7-Carboxy-7-carbaguanine + Ammonia (R10002, EC 4.3.99.3). Catalysed by 7-carboxy-7-deazaguanine synthase: nrdG (PPSQR21_011210).
7) 7-Carboxy-7-carbaguanine <=> 7-Cyano-7-carbaguanine. 2 ATP + Ammonia + 7-Carboxy-7-carbaguanine <=> 2 AMP + 2 Diphosphate + 7-Cyano-7-carbaguanine (R09978, EC 6.3.4.20). Catalysed by 7-cyano-7-deazaguanine synthase: PPSQR21_011230.
8) 7-Cyano-7-carbaguanine <=> 7-Aminomethyl-7-carbaguanine. 7-Aminomethyl-7-carbaguanine + 2 NADP+ <=> 7-Cyano-7-carbaguanine + 2 NADPH + 2 H+ (R07605, EC 1.7.1.13). Catalysed by 7-cyano-7-deazaguanine reductase: PPSQR21_011190.

Reaction sequence 19:
1) Phosphoenolpyruvate + D-Erythrose 4-phosphate <=> 2-Dehydro-3-deoxy-D-arabino-heptonate 7-phosphate. Phosphoenolpyruvate + D-Erythrose 4-phosphate + H2O <=> 2-Dehydro-3-deoxy-D-arabino-heptonate 7-phosphate + Orthophosphate (R01826, EC 2.5.1.54). Catalysed by 3-deoxy-7-phosphoheptulonate synthase: PPSQR21_015520; 3-deoxy-7-phosphoheptulonate synthase / chorismate mutase: aroA (PPSQR21_010820).
2) 2-Dehydro-3-deoxy-D-arabino-heptonate 7-phosphate <=> 3-Dehydroquinate. 2-Dehydro-3-deoxy-D-arabino-heptonate 7-phosphate <=> 3-Dehydroquinate + Orthophosphate (R03083, EC 4.2.3.4). Catalysed by 3-dehydroquinate synthase: aroB (PPSQR21_029010).
3) 3-Dehydroquinate <=> 3-Dehydroshikimate. 3-Dehydroquinate <=> 3-Dehydroshikimate + H2O (R03084, EC 4.2.1.10). Catalysed by 3-dehydroquinate dehydratase I: aroD (PPSQR21_009290).
4) 3-Dehydroshikimate <=> Shikimate. Shikimate + NADP+ <=> 3-Dehydroshikimate + NADPH + H+ (R02413, EC 1.1.1.25). Catalysed by shikimate dehydrogenase: PPSQR21_034570.
5) Shikimate <=> Shikimate 3-phosphate. ATP + Shikimate <=> ADP + Shikimate 3-phosphate (R02412, EC 2.7.1.71). Catalysed by shikimate kinase: aroK (PPSQR21_009300).
6) Shikimate 3-phosphate <=> 5-O-(1-Carboxyvinyl)-3-phosphoshikimate. Phosphoenolpyruvate + Shikimate 3-phosphate <=> Orthophosphate + 5-O-(1-Carboxyvinyl)-3-phosphoshikimate (R03460, EC 2.5.1.19). Catalysed by 3-phosphoshikimate 1-carboxyvinyltransferase: PPSQR21_031240.

Name of this pathway: Metabolic pathways - Paenibacillus polymyxa SQR-21
KEGG pathway ppq01100
